# Cardiolipin Biosynthesis CL(i-12:0/a-13:0/i-14:0/a-21:0)[rac] (SMP0542165)

Organism: Bos taurus
Category: Metabolite Pathway / Metabolic

## Description
Cardiolipin (CL) is an important component of the inner mitochondrial membrane where it constitutes about 20% of the total lipid composition. It is essential for the optimal function of numerous enzymes that are involved in mitochondrial energy metabolism (Wikipedia). Cardiolipin biosynthesis occurs mainly in the mitochondria, but there also exists an alternative synthesis route for CDP-diacylglycerol that takes place in the endoplasmic reticulum. This second route may supplement this pathway. All membrane-localized enzymes are coloured dark green in the image. First, dihydroxyacetone phosphate (or glycerone phosphate) from glycolysis is used by the cytosolic enzyme glycerol-3-phosphate dehydrogenase [NAD(+)] to synthesize sn-glycerol 3-phosphate. Second, the mitochondrial outer membrane enzyme glycerol-3-phosphate acyltransferase esterifies an acyl-group to the sn-1 position of sn-glycerol 3-phosphate to form 1-acyl-sn-glycerol 3-phosphate (lysophosphatidic acid or LPA). Third, the enzyme 1-acyl-sn-glycerol-3-phosphate acyltransferase converts LPA into phosphatidic acid (PA or 1,2-diacyl-sn-glycerol 3-phosphate) by esterifying an acyl-group to the sn-2 position of the glycerol backbone. PA is then transferred to the inner mitochondrial membrane to continue cardiolipin synthesis. Fourth, magnesium-dependent phosphatidate cytidylyltransferase catalyzes the conversion of PA into CDP-diacylglycerol. Fifth, CDP-diacylglycerol--glycerol-3-phosphate 3-phosphatidyltransferase synthesizes phosphatidylglycerophosphate (PGP). Sixth, phosphatidylglycerophosphatase and protein-tyrosine phosphatase dephosphorylates PGP to form phosphatidylglycerol (PG). Last, cardiolipin synthase catalyzes the synthesis of cardiolipin by transferring a phosphatidyl group from a second CDP-diacylglycerol to PG. It requires a divalent metal cation cofactor.